One subsystem of Coprococcus eutactus ATCC 27759 (cgj-tang/MAMBO_MCMC_run), a genome-scale metabolic model of Coprococcus eutactus ATCC 27759: 5 reactions and 6 genes.
The model file names no subsystems; reactions are grouped by the subsystem or pathway that their identifiers have in BiGG, VMH, KEGG or MetaCyc, so a group may be only a fragment of its pathway.

- Arabinotriose + 2 Water => 3 L-arabinose in the extracellular. arabinotriose arabinosidase (EC 3.2.1.55), encoded by 0000000.0.peg.2197 [g84].
- 2 Water + Kestose (2 fru, 1 glc inulin-type fructo-oligosaccharide) => 2 D-Fructose + D-glucose in the extracellular. Beta-2-1 fructan degradation, extracellular (EC 3.2.1.65), no gene assigned.
- 4 Water + Kestopentaose (4 fru, 1 glc inulin-type fructo-oligosaccharide) => 4 D-Fructose + D-glucose in the extracellular. Beta-2-1 fructan degradation, extracellular (EC 3.2.1.65), no gene assigned.
- 3 Water + Kestotetraose (3 fru, 1 glc inulin-type fructo-oligosaccharide) => 3 D-Fructose + D-glucose in the extracellular. Beta-2-1 fructan degradation, extracellular (EC 3.2.1.65), no gene assigned.
- Water + Stachyose <=> D-Galactose + Raffinose in the cytosol. a-galactosidase (stachyose) (EC 3.2.1.22), encoded by 0000000.0.peg.1454 [g222] or 0000000.0.peg.1515 [g223] or (0000000.0.peg.1906 [g224] and 0000000.0.peg.2218 [g225]) or 0000000.0.peg.520 [g226].

Subsystem: Plant polysaccharide degradation